Pentose phosphate pathway in Kyrpidia tusciae DSM 2912
Subsystem of KBase model GCF_000092905.1, a genome-scale metabolic model of Kyrpidia tusciae DSM 2912. It holds 7 reactions and 8 genes.
The model file names no subsystems; reactions are grouped by the subsystem or pathway that their identifiers have in BiGG, VMH, KEGG or MetaCyc, so a group may be only a fragment of its pathway.

- Glyceraldehyde3-phosphate + Sedoheptulose7-phosphate <=> D-fructose-6-phosphate + D-Erythrose4-phosphate in the cytosol. sedoheptulose-7-phosphate:D-glyceraldehyde-3-phosphate glyceronetransferase (EC 2.2.1.2), encoded by BTUS_RS16250. KEGG R08575.
- deoxyribose-1-phosphate <=> deoxyribose-5-phosphate in the cytosol. 2-Deoxy-D-ribose 1-phosphate 1,5-phosphomutase (EC 5.4.2.7), encoded by BTUS_RS06595. KEGG R02749.
- Glyceraldehyde3-phosphate + Sedoheptulose7-phosphate <=> ribose-5-phosphate + D-Xylulose5-phosphate in the cytosol. Sedoheptulose-7-phosphate:D-glyceraldehyde-3-phosphate glycolaldehyde transferase (EC 2.2.1.1), encoded by BTUS_RS13275 and BTUS_RS14400. KEGG R01641.
- ribose-5-phosphate <=> D-Ribulose5-phosphate in the cytosol. D-ribose-5-phosphate aldose-ketose-isomerase (EC 5.3.1.6), encoded by BTUS_RS14410 and BTUS_RS16135. KEGG R01056.
- D-Ribulose5-phosphate <=> D-Xylulose5-phosphate in the cytosol. D-Ribulose-5-phosphate 3-epimerase (EC 5.1.3.1), encoded by BTUS_RS07115. KEGG R01529.
- ATP + ribose-5-phosphate <=> AMP + H+ + PRPP in the cytosol. ATP:D-ribose-5-phosphate diphosphotransferase (EC 2.7.6.1), encoded by BTUS_RS00375. KEGG R01049.
- Ribose 1-phosphate <=> ribose-5-phosphate in the cytosol. D-Ribose 1,5-phosphomutase (EC 5.4.2.2, 5.4.2.7), encoded by BTUS_RS06595. KEGG R01057.